Lactobacillus plantarum strain Lp998 (Tjmoutinho/Lactobacillus): Pyruvate metabolism
Organism: Lactiplantibacillus plantarum
9 reactions and 18 genes.
The model file names no subsystems; reactions are grouped by the subsystem or pathway that their identifiers have in BiGG, VMH, KEGG or MetaCyc, so a group may be only a fragment of its pathway.

1. (R)-Lactate:ferricytochrome-c 2-oxidoreductase (rxn00146_c), EC 1.1.2.4
   2 Cytochrome c3+ + D-Lactate ⇌ Pyruvate + 2 H+ + 2 Cytochrome c2+  (cytosol)
   Genes: 1590_._484_._peg_._2839 or 1590_._484_._peg_._391

2. Pyruvate:oxygen 2-oxidoreductase (phosphorylating) (rxn00152_c), EC 1.2.3.3
   O2 + Phosphate + Pyruvate + H+ → CO2 + H2O2 + Acetylphosphate  (cytosol)
   Genes: 1590_._484_._peg_._1317 or 1590_._484_._peg_._1606 or 1590_._484_._peg_._1608 or 1590_._484_._peg_._2819 or 1590_._484_._peg_._2821

3. ATP:pyruvate,water phosphotransferase (rxn00147_c), EC 2.7.9.2
   H2O + ATP + Pyruvate → Phosphate + AMP + Phosphoenolpyruvate + 3 H+  (cytosol)
   Genes: 1590_._484_._peg_._518

4. (R)-Lactate:NAD+ oxidoreductase (rxn00500_c), EC 1.1.1.28
   NAD + D-Lactate ⇌ NADH + Pyruvate + H+  (cytosol)
   Genes: (1590_._484_._peg_._2839 or 1590_._484_._peg_._391) or (1590_._484_._peg_._2839 or 1590_._484_._peg_._391)

5. (S)-Lactate:ferricytochrome-c 2-oxidoreductase (rxn00145_c), EC 1.1.2.3
   2 Cytochrome c3+ + L-Lactate ⇌ Pyruvate + 2 H+ + 2 Cytochrome c2+  (cytosol)
   Genes: 1590_._484_._peg_._1017 or 1590_._484_._peg_._1619 or 1590_._484_._peg_._1985 or 1590_._484_._peg_._2355 or 1590_._484_._peg_._742

6. Acetyl-CoA:formate C-acetyltransferase (rxn00157_c), EC 2.3.1.54
   Acetyl-CoA + Formate ⇌ CoA + Pyruvate  (cytosol)
   Genes: 1590_._484_._peg_._1168 or 1590_._484_._peg_._1167

7. oxaloacetate carboxy-lyase (pyruvate-forming) (rxn00162_c), EC 1.1.1.38, 1.1.1.40, 4.1.1.112
   Oxaloacetate + H+ → CO2 + Pyruvate  (cytosol)
   Genes: 1590_._484_._peg_._1759

8. (S)-malate:NAD+ oxidoreductase (decarboxylating) (rxn00159_c), EC 1.1.1.38, 1.1.1.39
   NAD + L-Malate → NADH + CO2 + Pyruvate  (cytosol)
   Genes: 1590_._484_._peg_._162

9. (S)-Malate:NADP+ oxidoreductase(oxaloacetate-decarboxylating) (rxn00161_c), EC 1.1.1.40
   NADP + L-Malate → NADPH + CO2 + Pyruvate  (cytosol)
   Genes: 1590_._484_._peg_._745

Genes: 1590_._484_._peg_._1317, 1590_._484_._peg_._1606, 1590_._484_._peg_._1608, 1590_._484_._peg_._2819, 1590_._484_._peg_._2821, 1590_._484_._peg_._2839, 1590_._484_._peg_._391, 1590_._484_._peg_._518, 1590_._484_._peg_._1759, 1590_._484_._peg_._1017, 1590_._484_._peg_._1619, 1590_._484_._peg_._1985, 1590_._484_._peg_._2355, 1590_._484_._peg_._742, 1590_._484_._peg_._162, 1590_._484_._peg_._745, 1590_._484_._peg_._1168, 1590_._484_._peg_._1167